One subsystem of KBase model GCF_001318345.1, a genome-scale metabolic model of Bacteroides cellulosilyticus: 11 reactions and 14 genes.
The model file names no subsystems; reactions are grouped by the subsystem or pathway that their identifiers have in BiGG, VMH, KEGG or MetaCyc, so a group may be only a fragment of its pathway.

reaction | equation | compartment | EC | gene rule | PMID
D-Fructose 1-phosphate D-glyceraldehyde-3-phosphate-lyase | D-fructose-1-phosphate <=> Glycerone-phosphate + D-Glyceraldehyde | cytosol | 4.1.2.13 | BcellWH2_RS21295 | -
L-Fuculose-1-phosphate lactaldehyde-lyase | L-Fuculose1-phosphate <=> Glycerone-phosphate + L-Lactaldehyde | cytosol | 4.1.2.17 | BcellWH2_RS25605 | -
L-Rhamnulose-1-phosphate lactaldehyde-lyase | L-Rhamnulose 1-phosphate <=> Glycerone-phosphate + L-Lactaldehyde | cytosol | 4.1.2.19 | BcellWH2_RS10035 | -
GDP-L-fucose:NADP+ 4-oxidoreductase (3,5-epimerizing) | NADP + GDP-L-fucose <=> NADPH + H+ + GDP-4-dehydro-D-rhamnose | cytosol | 1.1.1.271 | BcellWH2_RS03255 | -
L-fucose aldose-ketose-isomerase | L-Fucose <=> L-Fuculose | cytosol | 5.3.1.25, 5.3.1.3 | BcellWH2_RS14740 and BcellWH2_RS25600 | -
ATP:L-fuculose 1-phosphotransferase | ATP + L-Fuculose <=> ADP + H+ + L-Fuculose1-phosphate | cytosol | 2.7.1.51 | BcellWH2_RS25610 | -
L-Rhamnose ketol-isomerase | L-Rhamnose <=> L-Rhamnulose | cytosol | 5.3.1.14 | BcellWH2_RS10045 | -
ATP:L-rhamnulose 1-phosphotransferase | ATP + L-Rhamnulose <=> ADP + H+ + L-Rhamnulose 1-phosphate | cytosol | 2.7.1.5 | BcellWH2_RS10050 | -
D-Mannose 6-phosphate 1,6-phosphomutase | D-mannose-6-phosphate <=> D-Mannose1-phosphate | cytosol | 5.4.2.8 | BcellWH2_RS08160 | -
GDP:D-mannose-1-phosphate guanylyltransferase | GDP + D-Mannose1-phosphate <=> Phosphate + GDP-mannose | cytosol | 2.7.7.22 | BcellWH2_RS15960 and BcellWH2_RS00885 | -
GDP-mannose 4,6-hydro-lyase (GDP-4-dehydro-6-deoxy-D-mannose-forming) | GDP-mannose => H2O + GDP-4-dehydro-D-rhamnose | cytosol | 4.2.1.47 | BcellWH2_RS04660 and BcellWH2_RS03250 | -

Subsystem: Fructose and mannose metabolism